sulfolipid synthesis, prokaryotic pathway in an organism or community that the file does not name
Subsystem of Model Exported from COBRA Toolbox (emilpaulitz/PCM), a genome-scale metabolic model of an organism or community that the file does not name. It holds 3 reactions and 4 genes.

reaction | equation | compartment | EC | gene rule | PMID
SQD2: sulfoquinovosyl transferase | UDP-6-sulfoquinovose [chloroplast] + [GL0201] DG(18:1(9Z)/16:0), prokaryotic [chloroplastMembrane] => Uridine diphosphate [chloroplast] + H+, proton [chloroplast] + [GL0501] SQDG(18:1(9Z)/16:0), prokaryotic [chloroplastMembrane] | several | 2.4.1.- | ATTanz_1_5G10220 | -
FAD6_h15: omega-6 fatty acid desaturase, chloroplastic | O2, oxygen [chloroplast] + 2 H+, proton [chloroplast] + 2 Reduced ferredoxin [chloroplast] + [GL0501] SQDG(18:1(9Z)/16:0), prokaryotic [chloroplastMembrane] => 2 H2O, water [chloroplast] + 2 Oxidized ferredoxin [chloroplast] + [GL0501] SQDG(18:2(9Z,12Z)/16:0), prokaryotic [chloroplastMembrane] | several | 1.14.19.23 | ATTanz_1_4G38130 | -
FAD7_8_h18: sn-2 acyl-lipid omega-3 desaturase, chloroplastic | O2, oxygen [chloroplast] + 2 H+, proton [chloroplast] + 2 Reduced ferredoxin [chloroplast] + [GL0501] SQDG(18:2(9Z,12Z)/16:0), prokaryotic [chloroplastMembrane] => 2 H2O, water [chloroplast] + 2 Oxidized ferredoxin [chloroplast] + [GL0501] SQDG(18:3(9Z,12Z,15Z)/16:0), prokaryotic [chloroplastMembrane] | several | 1.14.19.35 | ATTanz_1_3G19990 or ATTanz_1_5G14330 | 15545277

Genes: ATTanz_1_4G38130, ATTanz_1_3G19990, ATTanz_1_5G14330, ATTanz_1_5G10220